Methane metabolism in Streptomyces sp. SirexAA-E
Subsystem of Path2Models BMID000000141675, a genome-scale metabolic model of Streptomyces sp. SirexAA-E. It holds 33 reactions and 86 genes.
The model assigns no subsystems; reactions are grouped by the KEGG pathway of their KEGG reaction, so a group may be only a fragment of its pathway. Arrows are two-way because the pipeline did not curate directions.

1. D-fructose-1,6-bisphosphate D-glyceraldehyde-3-phosphate-lyase (glycerone-phosphate-forming) (MNXR2184_i), EC 4.1.2.13
   D-fructofuranose 1,6-bisphosphate(4-) <-> D-glyceraldehyde 3-phosphate + glycerone phosphate  (intracellular)
   Genes: SACTE_2360 or SACTE_3078 or MetaCyc_GHMW_3123_MONOMER

2. ATP:glycerone phosphotransferase (MNXR1537_i), EC 2.7.1.29
   H(+) + ADP + glycerone phosphate <-> ATP + glycerone  (intracellular)
   Genes: SACTE_0333 or SACTE_0334 or SACTE_0449 or SACTE_0450 or MetaCyc_GHMW_334_MONOMER or MetaCyc_GHMW_451_MONOMER

3. ATP:D-fructose-6-phosphate 1-phosphotransferase (MNXR39694_i), EC 2.7.1.11
   H(+) + D-fructofuranose 1,6-bisphosphate(4-) + ADP <-> ATP + beta-D-fructofuranose 6-phosphate(2-)  (intracellular)
   Genes: SACTE_0622 or SACTE_4618 or SACTE_4298 or MetaCyc_GHMW_623_MONOMER or MetaCyc_GHMW_4694_MONOMER

4. D-Fructose-1,6-bisphosphate 1-phosphohydrolase (MNXR39683_i), EC 3.1.3.11
   H2O + D-fructofuranose 1,6-bisphosphate(4-) <-> beta-D-fructofuranose 6-phosphate(2-) + phosphate  (intracellular)
   Genes: SACTE_4298 or SACTE_0622 or SACTE_4618 or MetaCyc_GHMW_4371_MONOMER

5. 3-Phosphoserine:2-oxoglutarate aminotransferase (MNXR32268_i), EC 2.6.1.52
   2-oxoglutarate + O-phospho-L-serine <-> 3-phospho-hydroxypyruvate + L-glutamate  (intracellular)
   Genes: SACTE_3803 or MetaCyc_GHMW_3872_MONOMER

6. 3-Phospho-D-glycerate:NAD+ 2-oxidoreductase (MNXR4184_i), EC 1.1.1.95
   H(+) + NADH(2-) + 3-phospho-hydroxypyruvate <-> 3-phospho-D-glycerate + NAD(+)  (intracellular)
   Genes: SACTE_4715 or MetaCyc_GHMW_4791_MONOMER

7. 2-Phospho-D-glycerate 2,3-phosphomutase (MNXR4195_i), EC 5.4.2.1, 5.4.2.4
   3-phospho-D-glycerate <-> 2-phospho-D-glycerate  (intracellular)
   Genes: SACTE_1789 or SACTE_1986 or SACTE_2297 or SACTE_3567 or SACTE_3666 or SACTE_5232 or MetaCyc_GHMW_1008_MONOMER or MetaCyc_GHMW_1112_MONOMER or MetaCyc_GHMW_1346_MONOMER or MetaCyc_GHMW_1806_MONOMER or MetaCyc_GHMW_2009_MONOMER or MetaCyc_GHMW_2324_MONOMER or MetaCyc_GHMW_2770_MONOMER or MetaCyc_GHMW_3526_MONOMER or MetaCyc_GHMW_3635_MONOMER or MetaCyc_GHMW_5052_MONOMER or MetaCyc_GHMW_5314_MONOMER

8. 2-phospho-D-glycerate hydro-lyase (phosphoenolpyruvate-forming) (MNXR1898_i), EC 4.2.1.11
   H2O + phosphoenolpyruvate <-> 2-phospho-D-glycerate  (intracellular)
   Genes: SACTE_2556 or MetaCyc_GHMW_2593_MONOMER

9. (S)-malate:NAD+ oxidoreductase (MNXR3464_i), EC 1.1.1.299, 1.1.1.37, 1.1.1.38
   H(+) + NADH(2-) + oxaloacetate <-> NAD(+) + (S)-malate  (intracellular)
   Genes: SACTE_4083

10. Formaldehyde:NAD+ oxidoreductase (MNXR651_i), EC 1.2.1.22, 1.2.1.24, 1.2.1.3, 1.2.1.32, 1.2.1.46, 1.5.1.12
   H2O + formaldehyde + NAD(+) <-> 2 H(+) + NADH(2-) + formate  (intracellular)
   Genes: SACTE_0846

11. Formate:NAD+ oxidoreductase (MNXR2200_i), EC 1.2.1.2
   formate + NAD(+) <-> NADH(2-) + CO(2)  (intracellular)
   Genes: SACTE_0282 or SACTE_0283

12. phosphate:oxaloacetate carboxy-lyase (adding phosphate;phosphoenolpyruvate-forming) (MNXR4381_i), EC 4.1.1.31
   H(+) + oxaloacetate + phosphate <-> CO(2) + H2O + phosphoenolpyruvate  (intracellular)
   Genes: SACTE_2589 or SACTE_4224

13. carbon-monoxide,water:ferredoxin oxidoreductase (MNXR8397_i), EC 1.2.7.4
   CO(2) + reduced ferredoxin <-> oxidized ferredoxin + H2O + carbon monoxide(1+)  (intracellular)
   Genes: SACTE_5405

14. carbon monoxide dehydrogenase/acetyl-CoA synthase (CODH/ACS) (MNXR18594_i), EC 1.2.7.4, 1.2.99.2, 2.1.1.245, 2.3.1.-, 2.3.1.169
   H(+) + acetyl-CoA(4-) + 5,6,7,8-tetrahydromethanopterin(3-) <-> CoA + 5-methyl-5,6,7,8-tetrahydromethanopterin + carbon monoxide(1+)  (intracellular)
   Genes: SACTE_5405

15. pyruvate:ferredoxin 2-oxidoreductase (CoA-acetylating) (MNXR56605_i), EC 1.2.7.-, 1.2.7.1
   H(+) + CO(2) + reduced ferredoxin + acetyl-CoA(4-) <-> CoA + oxidized ferredoxin + pyruvate  (intracellular)
   Genes: SACTE_1604 or SACTE_1607 or SACTE_1862 or SACTE_3239 or SACTE_3240 or SACTE_3241 or SACTE_3256 or SACTE_3257 or SACTE_3258 or SACTE_4178 or SACTE_6231

16. ATP:pyruvate,water phosphotransferase (MNXR4414_i), EC 2.7.9.2
   H2O + pyruvate + ATP <-> 2 H(+) + AMP + phosphoenolpyruvate + phosphate  (intracellular)
   Genes: SACTE_0075 or SACTE_1433 or SACTE_4615

17. formate:NADP+ oxidoreductase (MNXR6148_i), EC 1.2.1.2, 1.2.1.43
   formate + NADP(+) <-> CO(2) + NADPH  (intracellular)
   Genes: SACTE_0282 or SACTE_0283

18. methanol:NAD+ oxidoreductase (MNXR640_i), EC 1.1.1.244
   H(+) + NADH(2-) + formaldehyde <-> methanol + NAD(+)  (intracellular)
   Genes: SACTE_0425 or SACTE_4439 or SACTE_5446 or SACTE_6051

19. Methanol:oxygen oxidereductase (MNXR10335_i), EC 1.1.3.13
   hydrogen peroxide + formaldehyde <-> methanol + dioxygen  (intracellular)
   Genes: SACTE_0425 or SACTE_4439 or SACTE_5446 or SACTE_6051

20. methanol:ferricytochrome-c oxidoreductase (MNXR14745_i), EC 1.1.2.7
   2 H(+) + 2 ferrocytochrome c + formaldehyde <-> methanol + 2 ferricytochrome c  (intracellular)
   Genes: SACTE_0425 or SACTE_4439 or SACTE_5446 or SACTE_6051

21. L-glutamate:coenzyme F420-0 ligase (GDP-forming) (MNXR55556_i), EC 6.3.2.31
   H(+) + F420-0(2-) + GTP + L-glutamate <-> H(+) + coenzyme F420-1(3-) + GDP(2-) + phosphate  (intracellular)
   Genes: SACTE_2503

22. L-glutamate:coenzyme F420-1 ligase (GDP-forming) (MNXR55557_i), EC 6.3.2.34
   H(+) + coenzyme F420-1(3-) + GTP + L-glutamate <-> H(+) + GDP(2-) + coenzyme gamma-F420-2(4-) + phosphate  (intracellular)
   Genes: SACTE_2503

23. O-phospho-L-serine phosphohydrolase (MNXR4486_i), EC 3.1.3.2, 3.1.3.26, 3.1.3.3, 3.1.3.8
   H2O + O-phospho-L-serine <-> L-serine + phosphate  (intracellular)
   Genes: SACTE_1232 or MetaCyc_GHMW_1247_MONOMER

24. 5,10-Methylenetetrahydrofolate:glycine hydroxymethyltransferase (MNXR2619_i), EC 2.1.2.1
   (6R)-5,10-methylenetetrahydrofolate + H2O + glycine <-> L-serine + (6S)-5,6,7,8-tetrahydrofolate  (intracellular)
   Genes: SACTE_4538 or SACTE_4559 or SACTE_4669 or SACTE_4671 or MetaCyc_GHMW_4613_MONOMER or MetaCyc_GHMW_4635_MONOMER or MetaCyc_GHMW_4745_MONOMER

25. 5,10-methylenetetrahydromethanopterin:glycine hydroxymethyltransferase (MNXR18595_i), EC 2.1.2.-, 2.1.2.1
   H2O + glycine + 5,10-methylenetetrahydromethanopterin(3-) <-> L-serine + 5,6,7,8-tetrahydromethanopterin(3-)  (intracellular)
   Genes: SACTE_4538 or SACTE_4559 or SACTE_4669

26. L-Serine:glyoxylate aminotransferase (MNXR5465_i), EC 2.6.1.45
   L-serine + glyoxylate <-> glycine + 3-hydroxypyruvate  (intracellular)
   Genes: SACTE_4538 or SACTE_4559 or SACTE_4669

27. acetyl-CoA:phosphate acetyltransferase (MNXR4502_i), EC 2.3.1.8
   CoA + acetyl phosphate(2-) <-> acetyl-CoA(4-) + phosphate  (intracellular)
   Genes: SACTE_4617 or MetaCyc_GHMW_4693_MONOMER

28. Acetate:CoA ligase (AMP-forming) (MNXR453_i), EC 6.2.1.1
   diphosphate(3-) + AMP + acetyl-CoA(4-) <-> CoA + acetate + ATP  (intracellular)
   Genes: SACTE_3012 or SACTE_5438 or SACTE_5651 or MetaCyc_GHMW_3056_MONOMER

29. ATP:acetate phosphotransferase (MNXR390_i), EC 2.7.2.1, 2.7.2.15
   acetyl phosphate(2-) + ADP <-> acetate + ATP  (intracellular)
   Genes: SACTE_4616 or MetaCyc_GHMW_4692_MONOMER

30. (2S)-lactyl-2-diphospho-5'-guanosine:7,8-didemethyl-8-hydroxy-5-deazariboflavin lactylphosphotransferase (MNXR3262_i), EC 2.7.8.28
   H(+) + GMP(3-) + F420-0(2-) <-> 7,8-didemethyl-8-hydroxy-5-deazariboflavin + L-lactyl-2-diphospho-5'-guanosine  (intracellular)
   Genes: SACTE_2502 or MetaCyc_GHMW_2538_MONOMER

31. 4-hydroxyphenylpyruvate:5-amino-6-(D-ribitylamino)uracil 4-hydroxybenzyltransferase (MNXR9048_i), EC 2.5.1.77
   3 H(+) + NH4(+) + 7,8-didemethyl-8-hydroxy-5-deazariboflavin + oxalate(2-) + 2 5'-deoxyadenosine + 2 L-methionine zwitterion <-> H(+) + 3-(4-hydroxyphenyl)pyruvate + 2 S-adenosyl-L-methionine + H2O + 5-amino-6-(D-ribitylamino)uracil  (intracellular)
   Genes: MetaCyc_GHMW_2727_MONOMER

32. GTP:2-phospho-L-lactate guanylyltransferase (MNXR3325_i), EC 2.7.7.68
   H(+) + (2S)-2-phospholactate + GTP <-> diphosphate(3-) + L-lactyl-2-diphospho-5'-guanosine  (intracellular)
   Genes: SACTE_4777 or MetaCyc_GHMW_4855_MONOMER

33. S-(hydroxymethyl)glutathione synthase (MNXR2064_i), EC 4.4.1.22
   formaldehyde + glutathione <-> S-(hydroxymethyl)glutathione(1-)  (intracellular)

Genes: SACTE_2360, SACTE_3078, MetaCyc_GHMW_3123_MONOMER, SACTE_2556, MetaCyc_GHMW_2593_MONOMER, SACTE_1789, SACTE_1986, SACTE_2297, SACTE_3567, SACTE_3666, SACTE_5232, MetaCyc_GHMW_1008_MONOMER, MetaCyc_GHMW_1112_MONOMER, MetaCyc_GHMW_1346_MONOMER, MetaCyc_GHMW_1806_MONOMER, MetaCyc_GHMW_2009_MONOMER, MetaCyc_GHMW_2324_MONOMER, MetaCyc_GHMW_2770_MONOMER, MetaCyc_GHMW_3526_MONOMER, MetaCyc_GHMW_3635_MONOMER, MetaCyc_GHMW_5052_MONOMER, MetaCyc_GHMW_5314_MONOMER, SACTE_0622, SACTE_4618, SACTE_4298, MetaCyc_GHMW_623_MONOMER, MetaCyc_GHMW_4694_MONOMER, MetaCyc_GHMW_4371_MONOMER, SACTE_3012, SACTE_5438, SACTE_5651, MetaCyc_GHMW_3056_MONOMER, SACTE_4083, SACTE_4715, MetaCyc_GHMW_4791_MONOMER, SACTE_3803, MetaCyc_GHMW_3872_MONOMER, SACTE_1232, MetaCyc_GHMW_1247_MONOMER, SACTE_4538, SACTE_4559, SACTE_4669, SACTE_4671, MetaCyc_GHMW_4613_MONOMER, MetaCyc_GHMW_4635_MONOMER, MetaCyc_GHMW_4745_MONOMER, SACTE_4617, MetaCyc_GHMW_4693_MONOMER, SACTE_4616, MetaCyc_GHMW_4692_MONOMER, SACTE_0333, SACTE_0334, SACTE_0449, SACTE_0450, MetaCyc_GHMW_334_MONOMER, MetaCyc_GHMW_451_MONOMER, SACTE_2589, SACTE_4224, SACTE_0075, SACTE_1433, SACTE_4615, SACTE_0846, SACTE_0282, SACTE_0283, SACTE_5405, SACTE_2502, MetaCyc_GHMW_2538_MONOMER, SACTE_4777, MetaCyc_GHMW_4855_MONOMER, SACTE_2503, SACTE_0425, SACTE_4439, SACTE_5446, SACTE_6051, SACTE_1604, SACTE_1607, SACTE_1862, SACTE_3239, SACTE_3240, SACTE_3241, SACTE_3256, SACTE_3257, SACTE_3258, SACTE_4178, SACTE_6231, MetaCyc_GHMW_2727_MONOMER